# Phenylalanine, tyrosine and tryptophan biosynthesis - Idiomarina sp. PL1-037
KEGG pathway idp00400
Organism: Idiomarina sp. PL1-037 (Prokaryotes > Bacteria > other Gammaproteobacteria > Idiomarina)
Genes are placed on KEGG's reference pathway by orthology. The organism may not use every step.
Class: Metabolism > Amino acid metabolism

## Shikimate pathway, phosphoenolpyruvate + erythrose-4P => chorismate (module M00022, complete in this genome)
1. Phosphoenolpyruvate + D-Erythrose 4-phosphate => 2-Dehydro-3-deoxy-D-arabino-heptonate 7-phosphate. Phosphoenolpyruvate + D-Erythrose 4-phosphate + H2O <=> 2-Dehydro-3-deoxy-D-arabino-heptonate 7-phosphate + Orthophosphate (R01826, EC 2.5.1.54). Catalysed by 3-deoxy-7-phosphoheptulonate synthase: U0358_07065.
2. 2-Dehydro-3-deoxy-D-arabino-heptonate 7-phosphate => 3-Dehydroquinate. 2-Dehydro-3-deoxy-D-arabino-heptonate 7-phosphate <=> 3-Dehydroquinate + Orthophosphate (R03083, EC 4.2.3.4). Catalysed by 3-dehydroquinate synthase: aroB (U0358_12755).
3. 3-Dehydroquinate <=> 3-Dehydroshikimate. 3-Dehydroquinate <=> 3-Dehydroshikimate + H2O (R03084, EC 4.2.1.10). Catalysed by 3-dehydroquinate dehydratase II: aroQ (U0358_11755).
4. 3-Dehydroshikimate <=> Shikimate. Shikimate + NADP+ <=> 3-Dehydroshikimate + NADPH + H+ (R02413, EC 1.1.1.25). Catalysed by shikimate dehydrogenase: aroE (U0358_00435).
5. Shikimate => Shikimate 3-phosphate. ATP + Shikimate <=> ADP + Shikimate 3-phosphate (R02412, EC 2.7.1.71). Catalysed by shikimate kinase: aroK (U0358_12750).
6. Shikimate 3-phosphate <=> 5-O-(1-Carboxyvinyl)-3-phosphoshikimate. Phosphoenolpyruvate + Shikimate 3-phosphate <=> Orthophosphate + 5-O-(1-Carboxyvinyl)-3-phosphoshikimate (R03460, EC 2.5.1.19). Catalysed by 3-phosphoshikimate 1-carboxyvinyltransferase: aroA (U0358_07255).
7. 5-O-(1-Carboxyvinyl)-3-phosphoshikimate => Chorismate. 5-O-(1-Carboxyvinyl)-3-phosphoshikimate <=> Chorismate + Orthophosphate (R01714, EC 4.2.3.5). Catalysed by chorismate synthase: aroC (U0358_05460).

## Tryptophan biosynthesis, chorismate => tryptophan (module M00023, complete in this genome)
1. Chorismate => Anthranilate. Chorismate + Ammonia <=> Anthranilate + Pyruvate + H2O (R00985, EC 4.1.3.27). Catalysed by anthranilate synthase component I: U0358_08970; anthranilate synthase component II: U0358_08975. Alternatively: Chorismate + L-Glutamine <=> Anthranilate + Pyruvate + L-Glutamate (R00986, EC 4.1.3.27). Catalysed by anthranilate synthase component I: U0358_08970; anthranilate synthase component II: U0358_08975.
2. Anthranilate <=> N-(5-Phospho-D-ribosyl)anthranilate. N-(5-Phospho-D-ribosyl)anthranilate + Diphosphate <=> Anthranilate + 5-Phospho-alpha-D-ribose 1-diphosphate (R01073, EC 2.4.2.18). Catalysed by anthranilate phosphoribosyltransferase: trpD (U0358_08980).
3. N-(5-Phospho-D-ribosyl)anthranilate <=> 1-(2-Carboxyphenylamino)-1-deoxy-D-ribulose 5-phosphate (R03509, EC 5.3.1.24). Catalysed by indole-3-glycerol phosphate synthase / phosphoribosylanthranilate isomerase: trpCF (U0358_08985).
4. 1-(2-Carboxyphenylamino)-1-deoxy-D-ribulose 5-phosphate <=> Indoleglycerol phosphate. 1-(2-Carboxyphenylamino)-1-deoxy-D-ribulose 5-phosphate <=> Indoleglycerol phosphate + CO2 + H2O (R03508, EC 4.1.1.48). Catalysed by indole-3-glycerol phosphate synthase / phosphoribosylanthranilate isomerase: trpCF.
5. Indoleglycerol phosphate <=> L-Tryptophan. L-Serine + Indoleglycerol phosphate <=> L-Tryptophan + D-Glyceraldehyde 3-phosphate + H2O (R02722, EC 4.2.1.20). Catalysed by tryptophan synthase alpha chain: trpA (U0358_08995); tryptophan synthase beta chain: trpB (U0358_08990).

## Phenylalanine biosynthesis, chorismate => phenylpyruvate => phenylalanine (module M00024, partly present)
1. Chorismate <=> Prephenate (R01715, EC 5.4.99.5). Catalysed by chorismate mutase / prephenate dehydrogenase: tyrA (U0358_08805).
2. Prephenate => Phenylpyruvate. Prephenate <=> Phenylpyruvate + H2O + CO2 (R01373, EC 4.2.1.51). Catalysed by prephenate dehydratase: U0358_00505.
3. Phenylpyruvate <=> L-Phenylalanine. L-Phenylalanine + 2-Oxoglutarate <=> Phenylpyruvate + L-Glutamate (R00694, EC 2.6.1.1, 2.6.1.9). Catalysed by aspartate aminotransferase: U0358_09215; histidinol-phosphate aminotransferase: hisC (U0358_07260), hisC (U0358_09405).

## Tyrosine biosynthesis, chorismate => HPP => tyrosine (module M00025, partly present)
1. Chorismate <=> Prephenate. Reaction R01715 (tyrA), as in step 1 of module M00024.
2. Prephenate <=> 3-(4-Hydroxyphenyl)pyruvate. Prephenate + NAD+ <=> 3-(4-Hydroxyphenyl)pyruvate + CO2 + NADH + H+ (R01728, EC 1.3.1.12). Catalysed by chorismate mutase / prephenate dehydrogenase: tyrA.
3. 3-(4-Hydroxyphenyl)pyruvate <=> L-Tyrosine. L-Tyrosine + 2-Oxoglutarate <=> 3-(4-Hydroxyphenyl)pyruvate + L-Glutamate (R00734, EC 2.6.1.1, 2.6.1.9). Catalysed by aspartate aminotransferase: U0358_09215; histidinol-phosphate aminotransferase: hisC.

## Further reactions
  L-Arogenate => L-Phenylalanine. L-Arogenate <=> L-Phenylalanine + H2O + CO2 (R00691, EC 4.2.1.51). Catalysed by prephenate dehydratase: U0358_00505.
  Indoleglycerol phosphate <=> Indole. Indoleglycerol phosphate <=> Indole + D-Glyceraldehyde 3-phosphate (R02340, EC 4.2.1.20). Catalysed by tryptophan synthase alpha chain: trpA; tryptophan synthase beta chain: trpB.
  Indole => L-Tryptophan. L-Serine + Indole <=> L-Tryptophan + H2O (R00674, EC 4.2.1.20). Catalysed by tryptophan synthase alpha chain: trpA; tryptophan synthase beta chain: trpB.
  L-Phenylalanine => L-Tyrosine. Tetrahydrobiopterin + L-Phenylalanine + Oxygen <=> Dihydrobiopterin + L-Tyrosine + H2O (R01795, EC 1.14.16.1). Catalysed by phenylalanine-4-hydroxylase: phhA (U0358_06240).

## Modules complete in this genome
  Shikimate pathway, phosphoenolpyruvate + erythrose-4P => chorismate (M00022)
  Tryptophan biosynthesis, chorismate => tryptophan (M00023)
